1319815.3 (emmamglass/ProbioticsAndWomensHealth): Valine, leucine and isoleucine biosynthesis
Organism: Cetobacterium somerae ATCC BAA-474
9 reactions and 4 genes.
The model file names no subsystems; reactions are grouped by the subsystem or pathway that their identifiers have in BiGG, VMH, KEGG or MetaCyc, so a group may be only a fragment of its pathway.
The model names genes by KEGG entries, such as tma:TM0550. These are probably homologs, not this organism's own genes.

1. (R)-2,3-Dihydroxy-3-methylbutanoate:NADP+ oxidoreductase (rxn31783_c), EC 1.1.1.86
   NADP + 2,3-Dihydroxy-isovalerate <=> NADPH + H+ + 2-Oxo-3-hydroxyisovalerate  (cytosol)
   Genes: tma:TM0550

2. (S)-2-Acetolactate methylmutase (rxn32500_c), EC 1.1.1.86, 5.4.99.3
   (2S)-2-hydroxy-2-methyl-3-oxobutanoate <=> 2-Oxo-3-hydroxyisovalerate  (cytosol)
   Genes: tma:TM0550

3. (R)-2,3-Dihydroxy-3-methylpentanoate:NADP+ oxidoreductase (rxn31982_c), EC 1.1.1.86
   2,3-Dihydroxy-3-methylvalerate + NADP <=> NADPH + H+ + (R)-3-Hydroxy-3-methyl-2-oxopentanoate  (cytosol)
   Genes: tma:TM0550

4. (S)-2-Aceto-2-hydroxybutanoate:NADP+ oxidoreductase (isomerizing) (rxn32798_c), EC 1.1.1.86, 5.4.99.3
   2-Aceto-2-hydroxybutanoate <=> (R)-3-Hydroxy-3-methyl-2-oxopentanoate  (cytosol)
   Genes: tma:TM0550

5. Acetolactate Synthase (rxn27667_c), EC 2.2.1.6
   Pyruvate + H+ + 2-Oxobutyrate <=> CO2 + 2-Aceto-2-hydroxybutanoate  (cytosol)
   Genes: ipo:Ilyop_2483 or ipo:Ilyop_2484

6. (S)-2-acetolactate pyruvate-lyase (carboxylating) (rxn30334_c), EC 2.2.1.6, 4.1.3.18
   2 Pyruvate + H+ => CO2 + (2S)-2-hydroxy-2-methyl-3-oxobutanoate  (cytosol)
   Genes: ipo:Ilyop_2483 or ipo:Ilyop_2484

7. (R)-2,3-Dihydroxy-3-methylbutanoate:NADP+ oxidoreductase (isomerizing) (rxn35351_c), EC 1.1.1.86
   (2S)-2-hydroxy-2-methyl-3-oxobutanoate + NADPH + H+ <=> (2R)-2,3-dihydroxy-3-methylbutanoate + NADP  (cytosol)
   Genes: tma:TM0550

8. (R)-2,3-Dihydroxy-3-methylbutanoate hydro-lyase (rxn35527_c), EC 4.2.1.9
   (2R)-2,3-dihydroxy-3-methylbutanoate => H2O + 3-Methyl-2-oxobutanoate  (cytosol)
   Genes: lsz:JCM16776_0343

9. Dihydroxy-Acid Dehydratase (rxn27818_c), EC 4.2.1.9
   2,3-Dihydroxy-3-methylvalerate => H2O + 3MOP  (cytosol)
   Genes: lsz:JCM16776_0343